phaeogem Ectocarpus sp3 FEMALE: ubiquinol-6 biosynthesis from 4-hydroxybenzoate (eukaryotic)
Organism: Ectocarpus
3 reactions and 7 genes.

1. hexaprenyldihydroxybenzoate methyltransferase (RXN-20172)
   S-adenosyl-L-methionine + 3-all trans-hexaprenyl-4,5-dihydroxybenzoate → 3-all trans-hexaprenyl-4-hydroxy-5-methoxybenzoate + S-adenosyl-L-homocysteine + H+  (cytosol)
   Genes: predicted_C_okamuranus_08294_vs_Ecto-sp3_F_contig5810

2. rxn03894 (RXN-9003)
   all-trans-hexaprenyl diphosphate + 4-Hydroxybenzoate → 4-hydroxy-3-hexaprenylbenzoate + diphosphate  (cytosol)
   Genes: (Ecto_sp3_F_contig2173_6544_1) or (Ecto_sp3_F_contig25865_7774_1) or (Ecto_sp3_F_contig6048_14020_1) or (Ecto_sp3_F_contig1375_2777_1) or (Ecto_sp3_F_contig6048_14020_1 and Ecto_sp3_F_contig25865_7774_1)

3. RXN3O-54
   2-all trans-hexaprenyl-6-methoxyhydroquinone + S-adenosyl-L-methionine → H+ + 2-all-trans-hexaprenyl-6-methoxy-3-methyl-1,4-benzoquinol + S-adenosyl-L-homocysteine  (cytosol)
   Genes: Ecto_sp3_F_contig4155_11057_1 and Ecto_sp3_F_contig491_12344_1